One subsystem of bin23.mdl (vicru93/Community-scale-metabolic-modelling-in-AD), a genome-scale metabolic model of an organism or community that the file does not name: 4 reactions and 11 genes.
The model file names no subsystems; reactions are grouped by the subsystem or pathway that their identifiers have in BiGG, VMH, KEGG or MetaCyc, so a group may be only a fragment of its pathway.

1. ATP:D-fructose-6-phosphate 1-phosphotransferase, EC 2.7.1.11
   ATP + D-fructose-6-phosphate -> ADP + H+ + D-fructose-1,6-bisphosphate  (cytosol)
   Genes: PetrimonasSp_IBARAKI.CDS.1946_mRNA and PetrimonasSp_IBARAKI.CDS.423_mRNA and PetrimonasSp_IBARAKI.CDS.423 and PetrimonasSp_IBARAKI.CDS.1946

2. D-fructose-1,6-bisphosphate D-glyceraldehyde-3-phosphate-lyase (glycerone-phosphate-forming), EC 4.1.2.13
   D-fructose-1,6-bisphosphate <-> Glycerone-phosphate + Glyceraldehyde3-phosphate  (cytosol)
   Genes: (PetrimonasSp_IBARAKI.CDS.1643_mRNA and PetrimonasSp_IBARAKI.CDS.1643 and PetrimonasSp_IBARAKI.CDS.663 and PetrimonasSp_IBARAKI.CDS.663_mRNA) or PetrimonasSp_IBARAKI.CDS.1286

3. Coenzyme B:coenzyme M:methanophenazine oxidoreductase, EC 1.8.98.1
   H+ + CoM-S-S-CoB + Dihydromethanophenazine <-> CoM + HTP + Methanophenazine  (cytosol)
   Genes: PetrimonasSp_IBARAKI.CDS.793 and PetrimonasSp_IBARAKI.CDS.793_mRNA

4. S-(hydroxymethyl)glutathione synthase, EC 4.4.1.22
   GSH + Formaldehyde <-> S-(Hydroxymethyl)glutathione  (cytosol)

Genes: PetrimonasSp_IBARAKI.CDS.1946_mRNA, PetrimonasSp_IBARAKI.CDS.423_mRNA, PetrimonasSp_IBARAKI.CDS.423, PetrimonasSp_IBARAKI.CDS.1946, PetrimonasSp_IBARAKI.CDS.1643_mRNA, PetrimonasSp_IBARAKI.CDS.1643, PetrimonasSp_IBARAKI.CDS.663, PetrimonasSp_IBARAKI.CDS.663_mRNA, PetrimonasSp_IBARAKI.CDS.1286, PetrimonasSp_IBARAKI.CDS.793, PetrimonasSp_IBARAKI.CDS.793_mRNA

Subsystem: Methane metabolism